One subsystem of GEM_coregens_L_crispatus_in_MRS (Wannesvb/2025_GEMS_syncom_vagina), a genome-scale metabolic model of an organism or community that the file does not name: 62 reactions and 38 genes.
The model file names no subsystems; reactions are grouped by the subsystem or pathway that their identifiers have in BiGG, VMH, KEGG or MetaCyc, so a group may be only a fragment of its pathway.

1. Adenylate kinase, EC 2.7.4.3
   AMP + ATP <-> 2 ADP  (cytosol)
   Genes: GCF_002219015_1_ASM221901v1_protein_faa_WP_005720355_1

2. Adentylate kinase (GTP), EC 2.7.4.10, 2.7.4.4
   AMP + GTP <-> ADP + GDP  (cytosol)
   Genes: GCF_002219015_1_ASM221901v1_protein_faa_WP_005720355_1

3. Adenylate cyclase, EC 4.6.1.1
   ATP -> CAMP + Diphosphate  (cytosol)

4. 3',5'-cyclic-nucleotide phosphodiesterase, EC 3.1.4.17, 3.1.4.53
   CAMP + H2O -> AMP + H+  (cytosol)
   Genes: GCF_008694985_1_ASM869498v1_protein_faa_WP_068813630_1 or GCF_019278055_1_ASM1927805v1_protein_faa_WP_060463811_1

5. ADPribose diphosphatase, EC 3.6.1.13
   ADPribose + H2O -> AMP + 2 H+ + Alpha-D-Ribose 5-phosphate  (cytosol)
   Genes: GCF_022454535_1_ASM2245453v1_protein_faa_WP_005722803_1

6. Adenine phosphoribosyltransferase, EC 2.4.2.7, 2.4.2.8
   Adenine + 5-Phospho-alpha-D-ribose 1-diphosphate -> AMP + Diphosphate  (cytosol)
   Genes: GCA_009857225_1_ASM985722v1_protein_faa_MYN48743_1 or GCF_027155005_1_ASM2715500v1_protein_faa_WP_269258369_1

7. ATP amine hydrolysis (spontaneous), EC 3.5.4.17, 3.5.4.18
   ATP + H2O + H+ -> ITP + Ammonium  (cytosol)
   Genes: none (spontaneous)

8. Adentylate kinase (ITP)
   AMP + ITP <-> ADP + IDP  (cytosol)
   Genes: GCF_002219015_1_ASM221901v1_protein_faa_WP_005720355_1

9. Nucleoside triphosphate pyrophosphorylase (itp), EC 3.6.1.-, 3.6.1.8, 3.6.1.9
   H2O + ITP -> H+ + IMP + Diphosphate  (cytosol)
   Genes: GCF_027154125_1_ASM2715412v1_protein_faa_WP_005728599_1

10. Cytidylate kinase (CMP), EC 2.7.4.14, 2.7.4.25
   ATP + CMP <-> ADP + CDP  (cytosol)
   Genes: GCF_027583915_1_ASM2758391v1_protein_faa_WP_005729574_1

11. Pyruvate kinase(4), EC 2.7.1.40
   CDP + H+ + Phosphoenolpyruvate -> CTP + Pyruvate  (cytosol)
   Genes: GCF_027152805_1_ASM2715280v1_protein_faa_WP_005720160_1

12. Ribonucleoside triphosphate reductase  CTP, EC 1.17.4.2
   CTP + Reduced thioredoxin -> DCTP + H2O + Oxidized thioredoxin  (cytosol)
   Genes: GCF_022454275_1_ASM2245427v1_protein_faa_WP_005718384_1 or GCF_022456755_1_ASM2245675v1_protein_faa_WP_005718383_1 or GCF_027153355_1_ASM2715335v1_protein_faa_WP_005718117_1

13. Ribonucleoside-diphosphate reductase (CDP), EC 1.17.4.1
   CDP + Reduced thioredoxin -> DCDP + H2O + Oxidized thioredoxin  (cytosol)
   Genes: GCF_027153355_1_ASM2715335v1_protein_faa_WP_005718117_1 or GCF_027153505_1_ASM2715350v1_protein_faa_WP_005718186_1

14. Cytidylate kinase (dCMP), EC 2.7.4.13, 2.7.4.14, 2.7.4.25
   ATP + DCMP <-> ADP + DCDP  (cytosol)
   Genes: GCF_027583915_1_ASM2758391v1_protein_faa_WP_005729574_1

15. Deoxyadenosine deaminase, EC 3.5.4.4
   Deoxyadenosine + H2O + H+ -> Deoxyinosine + Ammonium  (cytosol)
   Genes: GCF_027153325_1_ASM2715332v1_protein_faa_WP_005722239_1

16. Deoxyadenylate kinase, EC 2.7.4.11, 2.7.4.13, 2.7.4.3
   ATP + DAMP <-> ADP + DADP  (cytosol)
   Genes: GCF_002219015_1_ASM221901v1_protein_faa_WP_005720355_1

17. GTP amine hydrolysis (spontaneous)
   GTP + H2O + H+ -> Ammonium + XTP  (cytosol)
   Genes: none (spontaneous)

18. Nucleoside triphosphate pyrophosphorylase (xtp), EC 3.6.1.-, 3.6.1.66
   H2O + XTP -> H+ + Diphosphate + Xanthosine 5'-phosphate  (cytosol)
   Genes: GCF_027154125_1_ASM2715412v1_protein_faa_WP_005728599_1

19. 5'-nucleotidase (XMP), EC 3.1.3.5
   H2O + Xanthosine 5'-phosphate -> Phosphate + Xanthosine  (cytosol)
   Genes: GCF_022456935_1_ASM2245693v1_protein_faa_WP_005722934_1

20. Xanthosine hydrolase, EC 3.2.2.1
   H2O + Xanthosine -> D-Ribose + Xanthine  (cytosol)
   Genes: GCF_001541405_1_ASM154140v1_protein_faa_WP_005718530_1

21. Xanthine phosphoribosyltransferase, EC 2.4.2.22, 2.4.2.8
   5-Phospho-alpha-D-ribose 1-diphosphate + Xanthine -> Diphosphate + Xanthosine 5'-phosphate  (cytosol)
   Genes: GCF_027158925_1_ASM2715892v1_protein_faa_WP_005718502_1

22. Guanylate cyclase, EC 4.6.1.1, 4.6.1.2
   GTP -> 3',5'-Cyclic GMP + Diphosphate  (cytosol)
   Genes: GCF_022455575_1_ASM2245557v1_protein_faa_WP_005720459_1

23. 3',5'-cyclic-nucleotide phosphodiesterase, EC 3.1.4.17, 3.1.4.35
   3',5'-Cyclic GMP + H2O -> GMP + H+  (cytosol)
   Genes: GCF_019278055_1_ASM1927805v1_protein_faa_WP_060463811_1

24. Guanylate kinase (GMP:ATP), EC 2.7.4.8
   ATP + GMP <-> ADP + GDP  (cytosol)
   Genes: GCF_009730275_1_ASM973027v1_protein_faa_WP_005719389_1 or GCF_027153745_1_ASM2715374v1_protein_faa_WP_005723830_1

25. 5'-nucleotidase (GMP), EC 3.1.3.5
   GMP + H2O -> Guanosine + Phosphate  (cytosol)
   Genes: GCF_022456935_1_ASM2245693v1_protein_faa_WP_005722934_1

26. Guanine phosphoribosyltransferase, EC 2.4.2.22, 2.4.2.7, 2.4.2.8
   Guanine + 5-Phospho-alpha-D-ribose 1-diphosphate -> GMP + Diphosphate  (cytosol)
   Genes: GCA_025348305_1_ASM2534830v1_protein_faa_MCT7789366_1

27. Nicotinate-nucleotide adenylyltransferase, EC 2.7.7.1, 2.7.7.18
   ATP + H+ + Nicotinate D-ribonucleotide <-> Deamino-NAD+ + Diphosphate  (cytosol)
   Genes: GCF_001546025_1_ASM154602v1_protein_faa_WP_005719888_1

28. 5'-nucleotidase (dCMP), EC 3.1.3.5, 3.1.3.89
   DCMP + H2O -> Deoxycytidine + Phosphate  (cytosol)
   Genes: GCF_022456935_1_ASM2245693v1_protein_faa_WP_005722934_1

29. 5'-nucleotidase (CMP), EC 3.1.3.5, 3.1.3.91
   CMP + H2O -> Cytidine + Phosphate  (cytosol)
   Genes: GCF_022456935_1_ASM2245693v1_protein_faa_WP_005722934_1

30. 5'-nucleotidase (AMP), EC 3.1.3.5
   AMP + H2O -> Adenosine + Phosphate  (cytosol)
   Genes: GCF_022456935_1_ASM2245693v1_protein_faa_WP_005722934_1

31. Adenosine deaminase, EC 3.5.4.4
   Adenosine + H2O + H+ -> Inosine + Ammonium  (cytosol)
   Genes: GCF_027153325_1_ASM2715332v1_protein_faa_WP_005722239_1

32. Inosine hydrolase, EC 3.2.2.1, 3.2.2.2, 3.2.2.8
   H2O + Inosine -> Hypoxanthine + D-Ribose  (cytosol)
   Genes: GCF_001541405_1_ASM154140v1_protein_faa_WP_005718530_1

33. Hypoxanthine phosphoribosyltransferase (Hypoxanthine), EC 2.4.2.8
   Hypoxanthine + 5-Phospho-alpha-D-ribose 1-diphosphate -> IMP + Diphosphate  (cytosol)
   Genes: GCA_025348305_1_ASM2534830v1_protein_faa_MCT7789366_1

34. Nucleoside-triphosphatase (GTP), EC 3.6.1.15, 3.6.1.5, 3.6.5.1, 3.6.5.2, 3.6.5.3, 3.6.5.4, 3.6.5.5, 3.6.5.6
   GTP + H2O -> GDP + H+ + Phosphate  (cytosol)
   Genes: GCF_009769205_1_ASM976920v1_protein_faa_WP_158182127_1 or GCF_012843585_1_ASM1284358v1_protein_faa_WP_061204775_1 or GCF_022456795_1_ASM2245679v1_protein_faa_WP_240398180_1 or (GCF_018885325_1_ASM1888532v1_protein_faa_WP_005718890_1 and GCF_022456795_1_ASM2245679v1_protein_faa_WP_240398180_1 and GCF_027583955_1_ASM2758395v1_protein_faa_WP_005722698_1)

35. Nucleoside triphosphate pyrophosphorylase (gtp), EC 3.6.1.-, 3.6.1.8, 3.6.1.9
   GTP + H2O -> GMP + H+ + Diphosphate  (cytosol)
   Genes: GCF_016162155_1_ASM1616215v1_protein_faa_WP_005719714_1

36. Pyruvate kinase(2), EC 2.7.1.40
   H+ + Phosphoenolpyruvate + UDP -> Pyruvate + UTP  (cytosol)
   Genes: GCF_027152805_1_ASM2715280v1_protein_faa_WP_005720160_1

37. Ribonucleoside triphosphate reductase  UTP, EC 1.17.4.2
   Reduced thioredoxin + UTP -> DUTP + H2O + Oxidized thioredoxin  (cytosol)
   Genes: GCF_022454275_1_ASM2245427v1_protein_faa_WP_005718384_1 or GCF_022456755_1_ASM2245675v1_protein_faa_WP_005718383_1 or GCF_027153355_1_ASM2715335v1_protein_faa_WP_005718117_1

38. DUTP diphosphatase, EC 3.6.1.-, 3.6.1.23, 3.6.1.9
   DUTP + H2O -> DUMP + H+ + Diphosphate  (cytosol)
   Genes: GCA_025348005_1_ASM2534800v1_protein_faa_MCT7819150_1

39. 5'-nucleotidase (dUMP), EC 3.1.3.5, 3.1.3.89
   DUMP + H2O -> Deoxyuridine + Phosphate  (cytosol)
   Genes: GCF_015669875_1_ASM1566987v1_protein_faa_WP_195923262_1

40. Deoxyuridine kinase (ATP:Deoxyuridine), EC 2.7.1.145, 2.7.1.21
   ATP + Deoxyuridine -> ADP + DUMP + H+  (cytosol)
   Genes: GCF_027155425_1_ASM2715542v1_protein_faa_WP_005718762_1

41. Thymidylate synthase, EC 2.1.1.45
   DUMP + 5,10-Methylenetetrahydrofolate -> 7,8-Dihydrofolate + DTMP  (cytosol)
   Genes: GCF_002218765_1_ASM221876v1_protein_faa_WP_057726722_1

42. DTMP kinase, EC 2.7.4.12, 2.7.4.13, 2.7.4.9
   ATP + DTMP <-> ADP + DTDP  (cytosol)
   Genes: GCF_022454355_1_ASM2245435v1_protein_faa_WP_005725560_1

43. 5'-nucleotidase (dTMP), EC 3.1.3.35, 3.1.3.5, 3.1.3.89
   DTMP + H2O -> Phosphate + Thymidine  (cytosol)
   Genes: GCF_015669875_1_ASM1566987v1_protein_faa_WP_195923262_1 or GCF_022456935_1_ASM2245693v1_protein_faa_WP_005722934_1

44. Thymidine kinase (ATP:thymidine), EC 2.7.1.145, 2.7.1.21
   ATP + Thymidine -> ADP + DTMP + H+  (cytosol)
   Genes: GCF_027155425_1_ASM2715542v1_protein_faa_WP_005718762_1

45. Uridylate kinase (dUMP), EC 2.7.4.13, 2.7.4.4, 2.7.4.9
   ATP + DUMP <-> ADP + DUDP  (cytosol)
   Genes: GCF_008694935_1_ASM869493v1_protein_faa_WP_005719286_1

46. Deoxyuridine phosphorylase, EC 2.4.2.1, 2.4.2.2, 2.4.2.3, 2.4.2.4
   Deoxyuridine + Phosphate <-> 2-Deoxy-D-ribose 1-phosphate + Uracil  (cytosol)
   Genes: GCF_004361345_1_ASM436134v1_protein_faa_WP_005720202_1

47. Pyrimidine-nucleoside phosphorylase (uracil), EC 2.4.2.2, 2.4.2.3
   Phosphate + Uridine <-> Alpha-D-Ribose 1-phosphate + Uracil  (cytosol)
   Genes: GCF_004361345_1_ASM436134v1_protein_faa_WP_005720202_1

48. Uracil phosphoribosyltransferase, EC 2.4.2.9
   5-Phospho-alpha-D-ribose 1-diphosphate + Uracil -> Diphosphate + UMP  (cytosol)
   Genes: GCF_002218965_1_ASM221896v1_protein_faa_WP_089145986_1 or GCF_027158725_1_ASM2715872v1_protein_faa_WP_005718766_1 or GCF_027160845_1_ASM2716084v1_protein_faa_WP_005720844_1

49. 5'-nucleotidase (UMP), EC 3.1.3.5
   H2O + UMP -> Phosphate + Uridine  (cytosol)
   Genes: GCF_015669875_1_ASM1566987v1_protein_faa_WP_195923262_1 or GCF_022456935_1_ASM2245693v1_protein_faa_WP_005722934_1

50. UMP kinase, EC 2.7.4.14, 2.7.4.22, 2.7.4.4
   ATP + UMP <-> ADP + UDP  (cytosol)
   Genes: GCF_008694935_1_ASM869493v1_protein_faa_WP_005719286_1 or GCF_027583915_1_ASM2758391v1_protein_faa_WP_005729574_1

51. Pyruvate kinase(3), EC 2.7.1.40
   GDP + H+ + Phosphoenolpyruvate -> GTP + Pyruvate  (cytosol)
   Genes: GCF_027152805_1_ASM2715280v1_protein_faa_WP_005720160_1

52. Ribonucleoside-diphosphate reductase (ADP), EC 1.17.4.1
   ADP + Reduced thioredoxin -> DADP + H2O + Oxidized thioredoxin  (cytosol)
   Genes: GCF_027153355_1_ASM2715335v1_protein_faa_WP_005718117_1 or GCF_027153505_1_ASM2715350v1_protein_faa_WP_005718186_1

53. Ribonucleoside-diphosphate reductase (GDP), EC 1.17.4.1
   GDP + Reduced thioredoxin -> DGDP + H2O + Oxidized thioredoxin  (cytosol)
   Genes: GCF_027153355_1_ASM2715335v1_protein_faa_WP_005718117_1 or GCF_027153505_1_ASM2715350v1_protein_faa_WP_005718186_1

54. Deoxyguanylate kinase (dGMP:ATP), EC 2.7.4.12, 2.7.4.13, 2.7.4.8
   ATP + DGMP <-> ADP + DGDP  (cytosol)
   Genes: GCF_009730275_1_ASM973027v1_protein_faa_WP_005719389_1 or GCF_027153745_1_ASM2715374v1_protein_faa_WP_005723830_1

55. Ribonucleoside-diphosphate reductase (UDP), EC 1.17.4.1
   Reduced thioredoxin + UDP -> DUDP + H2O + Oxidized thioredoxin  (cytosol)
   Genes: GCF_027153355_1_ASM2715335v1_protein_faa_WP_005718117_1 or GCF_027153505_1_ASM2715350v1_protein_faa_WP_005718186_1

56. Ribonucleoside triphosphate reductase  ATP, EC 1.17.4.2
   ATP + Reduced thioredoxin -> DATP + H2O + Oxidized thioredoxin  (cytosol)
   Genes: GCF_022454275_1_ASM2245427v1_protein_faa_WP_005718384_1 or GCF_022456755_1_ASM2245675v1_protein_faa_WP_005718383_1 or GCF_027153355_1_ASM2715335v1_protein_faa_WP_005718117_1

57. DATP amine hydrolysis (spontaneous)
   DATP + H2O + H+ -> DITP(4-) + Ammonium  (cytosol)
   Genes: none (spontaneous)

58. Nucleoside triphosphate pyrophosphorylase (ditp), EC 3.6.1.-, 3.6.1.66
   DITP(4-) + H2O -> DIMP C10H12N4O7P + H+ + Diphosphate  (cytosol)
   Genes: GCF_027154125_1_ASM2715412v1_protein_faa_WP_005728599_1

59. 5'-nucleotidase (dIMP)
   DIMP C10H12N4O7P + H2O -> Deoxyinosine + Phosphate  (cytosol)

60. Ribonucleoside triphosphate reductase  GTP, EC 1.17.4.2
   GTP + Reduced thioredoxin -> DGTP + H2O + Oxidized thioredoxin  (cytosol)
   Genes: GCF_022454275_1_ASM2245427v1_protein_faa_WP_005718384_1 or GCF_022456755_1_ASM2245675v1_protein_faa_WP_005718383_1 or GCF_027153355_1_ASM2715335v1_protein_faa_WP_005718117_1

61. Nucleoside triphosphate pyrophosphorylase (dgtp), EC 3.6.1.-, 3.6.1.19, 3.6.1.9
   DGTP + H2O -> DGMP + H+ + Diphosphate  (cytosol)
   Genes: GCF_016162155_1_ASM1616215v1_protein_faa_WP_005719714_1

62. 5'-nucleotidase (dGMP), EC 3.1.3.5, 3.1.3.89
   DGMP + H2O -> Deoxyguanosine + Phosphate  (cytosol)
   Genes: GCF_022456935_1_ASM2245693v1_protein_faa_WP_005722934_1

Genes: GCF_027153325_1_ASM2715332v1_protein_faa_WP_005722239_1, GCF_002219015_1_ASM221901v1_protein_faa_WP_005720355_1, GCF_022454535_1_ASM2245453v1_protein_faa_WP_005722803_1, GCA_009857225_1_ASM985722v1_protein_faa_MYN48743_1, GCF_027155005_1_ASM2715500v1_protein_faa_WP_269258369_1, GCF_027583915_1_ASM2758391v1_protein_faa_WP_005729574_1, GCF_009730275_1_ASM973027v1_protein_faa_WP_005719389_1, GCF_027153745_1_ASM2715374v1_protein_faa_WP_005723830_1, GCF_022454355_1_ASM2245435v1_protein_faa_WP_005725560_1, GCF_027155425_1_ASM2715542v1_protein_faa_WP_005718762_1, GCF_004361345_1_ASM436134v1_protein_faa_WP_005720202_1, GCA_025348005_1_ASM2534800v1_protein_faa_MCT7819150_1, GCF_022455575_1_ASM2245557v1_protein_faa_WP_005720459_1, GCA_025348305_1_ASM2534830v1_protein_faa_MCT7789366_1, GCF_001541405_1_ASM154140v1_protein_faa_WP_005718530_1, GCF_001546025_1_ASM154602v1_protein_faa_WP_005719888_1, GCF_015669875_1_ASM1566987v1_protein_faa_WP_195923262_1, GCF_022456935_1_ASM2245693v1_protein_faa_WP_005722934_1, GCF_009769205_1_ASM976920v1_protein_faa_WP_158182127_1, GCF_012843585_1_ASM1284358v1_protein_faa_WP_061204775_1, GCF_022456795_1_ASM2245679v1_protein_faa_WP_240398180_1, GCF_018885325_1_ASM1888532v1_protein_faa_WP_005718890_1, GCF_027583955_1_ASM2758395v1_protein_faa_WP_005722698_1, GCF_016162155_1_ASM1616215v1_protein_faa_WP_005719714_1, GCF_027154125_1_ASM2715412v1_protein_faa_WP_005728599_1, GCF_008694985_1_ASM869498v1_protein_faa_WP_068813630_1, GCF_019278055_1_ASM1927805v1_protein_faa_WP_060463811_1, GCF_027152805_1_ASM2715280v1_protein_faa_WP_005720160_1, GCF_027153355_1_ASM2715335v1_protein_faa_WP_005718117_1, GCF_027153505_1_ASM2715350v1_protein_faa_WP_005718186_1, GCF_022454275_1_ASM2245427v1_protein_faa_WP_005718384_1, GCF_022456755_1_ASM2245675v1_protein_faa_WP_005718383_1, GCF_002218765_1_ASM221876v1_protein_faa_WP_057726722_1, GCF_008694935_1_ASM869493v1_protein_faa_WP_005719286_1, GCF_002218965_1_ASM221896v1_protein_faa_WP_089145986_1, GCF_027158725_1_ASM2715872v1_protein_faa_WP_005718766_1, GCF_027160845_1_ASM2716084v1_protein_faa_WP_005720844_1, GCF_027158925_1_ASM2715892v1_protein_faa_WP_005718502_1

Subsystem: Nucleotide Salvage Pathway